Gut microbiome atlas model msp_0882c: Valine, leucine and isoleucine degradation
Organism: Candidatus Gastranaerophilus phascolarctosicola (metagenomic species pangenome msp_0882c)
4 reactions.
The model file names no subsystems; reactions are grouped by the subsystem or pathway that their identifiers have in BiGG, VMH, KEGG or MetaCyc, so a group may be only a fragment of its pathway.

reaction | equation | compartment | EC | gene rule | PMID
L-Leucine:2-oxoglutarate aminotransferase | 2-Oxoglutarate + L-Leucine ⇌ L-Glutamate + 4MOP | cytosol | 2.6.1.42, 2.6.1.6, 2.6.1.67 | - | -
L-Valine:2-oxoglutarate aminotransferase | 2-Oxoglutarate + L-Valine ⇌ L-Glutamate + 3-Methyl-2-oxobutanoate | cytosol | 2.6.1.42, 2.6.1.6 | - | -
L-Isoleucine:2-oxoglutarate aminotransferase | 2-Oxoglutarate + L-Isoleucine ⇌ L-Glutamate + 3MOP | cytosol | 2.6.1.42 | - | -
(S)-Methylmalonate semialdehyde:NAD+ oxidoreductase | H2O + NAD + 3-Oxo-2-methylpropanoate → NADH + 2 H+ + Methylmalonate | cytosol | 1.2.1.3 | - | -